Starch and sucrose metabolism in Segatella oris
Subsystem of 28135.5 (emmamglass/PATHGENN), a genome-scale metabolic model of Segatella oris. It holds 12 reactions and 26 genes.
The model file names no subsystems; reactions are grouped by the subsystem or pathway that their identifiers have in BiGG, VMH, KEGG or MetaCyc, so a group may be only a fragment of its pathway.
Identifiers like acm:AciX9_0202 are KEGG genes, often of other species, which seem to stand in for this genome's matching genes.

1. Isomaltose 6-alpha-D-glucanohydrolase, EC 3.2.1.10
   Brachiose + H2O <-> beta-D-Glucose + ALPHA-D-GLUCOSE  (cytosol)
   Genes: acm:AciX9_0202

2. Cellobiose Glucohydrolase, EC 3.2.1.21
   CELB + H2O <-> 2 beta-D-Glucose  (cytosol)
   Genes: poc:NCTC13071_00367 or poc:NCTC13071_02129 or poc:NCTC13071_00723 or lpk:LACPI_0678 or noa:BKM31_32915 or poc:NCTC13071_01994 or poc:NCTC13071_02130 or lxy:O159_27230 or poc:NCTC13071_01990 or poc:NCTC13071_02000

3. R06088, EC 3.2.1.20, 3.2.1.26, 3.2.1.48
   H2O + Sucrose <-> FRUCTOSE + ALPHA-D-GLUCOSE  (cytosol)
   Genes: llj:LG36_0645 or pbj:VN24_13745 or hyj:FHG12_11455

4. maltose glucohydrolase, EC 3.2.1.20
   Maltose + H2O <-> 2 ALPHA-D-GLUCOSE  (cytosol)
   Genes: pbj:VN24_13745 or hyj:FHG12_11455

5. Hexokinase, EC 2.7.1.1, 2.7.1.4
   ATP + FRUCTOSE <-> ADP + H+ + 6-O-phosphonato-beta-D-fructofuranose  (cytosol)
   Genes: poc:NCTC13071_00537 or poc:NCTC13071_00432

6. 1,4-alpha-D-Glucan:orthophosphate alpha-D-glucosyltransferase, EC 2.4.1.1
   Amylose + Glucose-1-phosphate <-> Starch + Phosphate  (cytosol)
   Genes: poc:NCTC13071_01042 or ttz:FHG85_03040 or lsd:EMK97_14575 or poc:NCTC13071_00989 or poc:NCTC13071_00992

7. D-Glucoside glucohydrolase, EC 3.2.1.21
   D-Glucoside + H2O <-> ROH + D-Glucose  (cytosol)
   Genes: poc:NCTC13071_00367 or poc:NCTC13071_02129 or poc:NCTC13071_00723 or lpk:LACPI_0678 or noa:BKM31_32915 or poc:NCTC13071_01994 or poc:NCTC13071_02130 or lxy:O159_27230 or poc:NCTC13071_01990 or poc:NCTC13071_02000

8. Alpha,Alpha-Trehalase (Vacuolar), EC 3.2.1.28
   H2O + TRHL <-> 2 D-Glucose  (cytosol)
   Genes: gka:GK1678

9. Beta-Fructofuranosidase, EC 3.2.1.26
   6-Phosphosucrose + H2O <-> D-glucose-6-phosphate + D-Fructose  (cytosol)
   Genes: llj:LG36_0645

10. Maltose alpha-D-glucosylmutase, EC 5.4.99.16
   Maltose <-> TRHL  (cytosol)
   Genes: poc:NCTC13071_01995

11. beta-D-Glucose 1-phosphate 1,6-phosphomutase, EC 5.4.2.6
   beta-D-Glucose 1-phosphate <-> beta-D-Glucose 6-phosphate  (cytosol)
   Genes: poc:NCTC13071_01117 or poc:NCTC13071_00340

12. Udp-Glucuronate Decarboxylase, EC 4.1.1.35
   H+ + UDPglucuronate -> UDP-xylose + CO2  (cytosol)
   Genes: poc:NCTC13071_00831

Genes: acm:AciX9_0202, poc:NCTC13071_01042, ttz:FHG85_03040, lsd:EMK97_14575, poc:NCTC13071_00989, poc:NCTC13071_00992, poc:NCTC13071_00367, poc:NCTC13071_02129, poc:NCTC13071_00723, lpk:LACPI_0678, noa:BKM31_32915, poc:NCTC13071_01994, poc:NCTC13071_02130, lxy:O159_27230, poc:NCTC13071_01990, poc:NCTC13071_02000, llj:LG36_0645, pbj:VN24_13745, hyj:FHG12_11455, poc:NCTC13071_01995, poc:NCTC13071_00537, poc:NCTC13071_00432, poc:NCTC13071_01117, poc:NCTC13071_00340, poc:NCTC13071_00831, gka:GK1678